Alanine and Aspartate Metabolism in Veillonella sp.
Subsystem of Veillonella sp. 3_1_44 (cgj-tang/MAMBO_MCMC_run), a genome-scale metabolic model of Veillonella sp.. It holds 6 reactions and 8 genes.
The model file names no subsystems; reactions are grouped by the subsystem or pathway that their identifiers have in BiGG, VMH, KEGG or MetaCyc, so a group may be only a fragment of its pathway.

1. alanine racemase, EC 5.1.1.1
   L-alanine ⇌ D-alanine  (cytosol)
   Genes: 457416.3.peg.1466

2. D-alanine--D-alanine ligase (EC 6.3.2.4)
   2 D-alanine + ATP → ADP + D-Alanyl-D-alanine + H+ + phosphate  (cytosol)
   Genes: 0000000.0.peg.499

3. L-Asparagine amidohydrolase Alanine and aspartate metabolism / Cyanoamino acid metabolism / Nitrogen metabolism EC:3.5.1.1 EC:3.5.1.38
   L-asparagine + H2O → L-aspartate(1-) + Ammonium  (cytosol)
   Genes: 457416.3.peg.1501

4. argininosuccinate synthase, reversible, EC 6.3.4.5
   L-aspartate(1-) + ATP + L-citrulline ⇌ AMP + N(omega)-(L-Arginino)succinate + H+ + Diphosphate  (cytosol)
   Genes: 457416.3.peg.1082

5. L-aspartase, EC 4.3.1.1
   L-aspartate(1-) → Fumarate + Ammonium  (cytosol)
   Genes: 457416.3.peg.1144 or 457416.3.peg.514

6. aspartate transaminase, EC 2.6.1.1
   2-Oxoglutarate + L-aspartate(1-) ⇌ L-glutamate(1-) + Oxaloacetate  (cytosol)
   Genes: 457416.3.peg.1289 or 457416.3.peg.493

Genes: 0000000.0.peg.499, 457416.3.peg.1466, 457416.3.peg.1082, 457416.3.peg.1144, 457416.3.peg.514, 457416.3.peg.1289, 457416.3.peg.493, 457416.3.peg.1501